# Streptomycin biosynthesis - Kitasatospora sp. CMC57
KEGG pathway kic00521
Organism: Kitasatospora sp. CMC57 (Prokaryotes > Bacteria > Actinomycetota > Kitasatospora)
Derived from the reference map by orthology, which does not show that the pathway is active here.
Only part of this genome's gene assignments is listed here.
Class: Metabolism > Biosynthesis of other secondary metabolites

[Reactions]
dTDP-4-dehydro-beta-L-rhamnose => dTDP-L-rhamnose. dTDP-L-rhamnose + NADP+ <=> dTDP-4-dehydro-beta-L-rhamnose + NADPH + H+ (R02777, EC 1.1.1.133). Catalysed by dTDP-4-dehydrorhamnose reductase: rfbD (KCMC57_up38800).
D-Glucose 1-phosphate <=> D-Glucose 6-phosphate (R08639, EC 5.4.2.2). Catalysed by phosphoglucomutase: pgm (KCMC57_up02150).
D-Glucose => D-Glucose 6-phosphate. ATP + D-Glucose <=> ADP + D-Glucose 6-phosphate (R00299, EC 2.7.1.2). Catalysed by glucokinase: KCMC57_up15080.

[Modules complete in this genome]
dTDP-L-Rha biosynthesis, Glc-1P => dTDP-L-Rha (M00793)
